One subsystem of v4.1.2 (Halion1/dFBA-Y.lipo), a genome-scale metabolic model of Yarrowia lipolytica: 80 reactions and 10 genes.

- H2O + mannosylinositol phosphorylceramide A (C24) => ceramide-1 (C24) + mannose-1D-myo-inositol 1-phosphate in the endoplasmic reticulum. IPS phospholipase C (EC 3.1.4.-), encoded by YALI0D18458g. PMID 11006294, 18296751. Reaction included due to orthology and bidirectional BLAST with S. cerevisiae gene, added by getModelFromHomology
- ceramide-1 (C24) + H+ + NADPH + oxygen => ceramide-2 (C24) + H2O + NADP(+) in the endoplasmic reticulum. ceramide-1 hydroxylase (24C) (EC 1.-.-.-), encoded by YALI0E17347g. PMID 18296751, 9368039. Reaction included due to orthology and bidirectional BLAST with S. cerevisiae gene, added by getModelFromHomology
- ceramide-2 (C24) => lignoceric acid + phytosphingosine in the endoplasmic reticulum. dihydroceramidase (EC 3.5.1.-), encoded by YALI0D20262g. PMID 10900202, 18296751. Reaction included due to orthology and bidirectional BLAST with S. cerevisiae gene, added by getModelFromHomology
- lignoceric acid + sphinganine <=> ceramide-1 (C24) in the endoplasmic reticulum. dihydroceramidase (EC 3.5.1.-), encoded by YALI0D20262g. PMID 10900202, 18296751. Reaction included due to orthology and bidirectional BLAST with S. cerevisiae gene, added by getModelFromHomology
- lignoceric acid + phytosphingosine => ceramide-2 (C24) in the endoplasmic reticulum. phytoceramidase (EC 3.5.1.-), encoded by YALI0D20262g. PMID 10702247, 18296751. Reaction included due to orthology and bidirectional BLAST with S. cerevisiae gene, added by getModelFromHomology
- phytosphingosine + tetracosanoyl-CoA => ceramide-2 (C24) + CoA + H+ in the endoplasmic reticulum. ceramide-2 synthase (24C) (EC 2.3.1.24), encoded by YALI0F06424g. PMID 11387200, 15692566, 18296751. Reaction included due to orthology and bidirectional BLAST with S. cerevisiae gene, added by getModelFromHomology, manual curated grRules
- hexacosanoyl-CoA + phytosphingosine => ceramide-2 (C26) + CoA + H+ in the endoplasmic reticulum. ceramide-2 synthase (26C) (EC 2.3.1.24), encoded by YALI0F06424g. PMID 11387200, 15692566, 18296751. Reaction included due to orthology and bidirectional BLAST with S. cerevisiae gene, added by getModelFromHomology, manual curated grRules
- ceramide-2 (C26) => cerotic acid + phytosphingosine in the endoplasmic reticulum. dihydroceramidase (EC 3.5.1.-), encoded by YALI0D20262g. PMID 10900202, 18296751. Reaction included due to orthology and bidirectional BLAST with S. cerevisiae gene, added by getModelFromHomology
- cerotic acid + sphinganine <=> ceramide-1 (C26) in the endoplasmic reticulum. dihydroceramidase (EC 3.5.1.-), encoded by YALI0D20262g. PMID 10900202, 18296751. Reaction included due to orthology and bidirectional BLAST with S. cerevisiae gene, added by getModelFromHomology
- ceramide-1 (C26) + H+ + NADPH + oxygen => ceramide-2 (C26) + H2O + NADP(+) in the endoplasmic reticulum. ceramide-1 hydroxylase (26C) (EC 1.-.-.-), encoded by YALI0E17347g. PMID 18296751, 9368039. Reaction included due to orthology and bidirectional BLAST with S. cerevisiae gene, added by getModelFromHomology
- ATP + phytosphingosine => ADP + H+ + phytosphingosine 1-phosphate in the endoplasmic reticulum. sphingolipid long chain base kinase (phytosphingosine) (EC 2.7.1.91), encoded by YALI0B11154g. PMID 18296751, 9677363. Reaction included due to orthology with S. cerevisiae gene, added by getModelFromHomology
- phytosphingosine 1-phosphate => 2-hydroxyhexadecanal + O-phosphoethanolamine in the endoplasmic reticulum. Phytosphingosine phosphate lyase (EC 4.1.2.27), encoded by YALI0E28237g. PMID 18296751, 9334171. Reaction included due to orthology and bidirectional BLAST with S. cerevisiae gene, added by getModelFromHomology
- H2O + phytosphingosine 1-phosphate => phosphate + phytosphingosine in the endoplasmic reticulum. sphingoid base-phosphate phosphatase (phytosphingosine 1-phosphate) (EC 3.1.3.-), encoded by YALI0E21197g. PMID 18296751, 9353337, 9419344. Reaction included due to orthology with S. cerevisiae gene, added by getModelFromHomology
- H2O + mannosylinositol phosphorylceramide A (C26) => ceramide-1 (C26) + mannose-1D-myo-inositol 1-phosphate in the endoplasmic reticulum. IPS phospholipase C (EC 3.1.4.-), encoded by YALI0D18458g. PMID 11006294, 18296751. Reaction included due to orthology and bidirectional BLAST with S. cerevisiae gene, added by getModelFromHomology
- H2O + mannosylinositol phosphorylceramide B' (C24) => ceramide-2' (C24) + mannose-1D-myo-inositol 1-phosphate in the endoplasmic reticulum. IPS phospholipase C (EC 3.1.4.-), encoded by YALI0D18458g. PMID 11006294, 18296751. Reaction included due to orthology and bidirectional BLAST with S. cerevisiae gene, added by getModelFromHomology
- H2O + mannosylinositol phosphorylceramide B' (C26) => ceramide-2' (C26) + mannose-1D-myo-inositol 1-phosphate in the endoplasmic reticulum. IPS phospholipase C (EC 3.1.4.-), encoded by YALI0D18458g. PMID 11006294, 18296751. Reaction included due to orthology and bidirectional BLAST with S. cerevisiae gene, added by getModelFromHomology
- H2O + mannosylinositol phosphorylceramide B (C24) => ceramide-2 (C24) + mannose-1D-myo-inositol 1-phosphate in the endoplasmic reticulum. IPS phospholipase C (EC 3.1.4.-), encoded by YALI0D18458g. PMID 11006294, 18296751. Reaction included due to orthology and bidirectional BLAST with S. cerevisiae gene, added by getModelFromHomology
- H2O + mannosylinositol phosphorylceramide B (C26) => ceramide-2 (C26) + mannose-1D-myo-inositol 1-phosphate in the endoplasmic reticulum. IPS phospholipase C (EC 3.1.4.-), encoded by YALI0D18458g. PMID 11006294, 18296751. Reaction included due to orthology and bidirectional BLAST with S. cerevisiae gene, added by getModelFromHomology
- H2O + mannosylinositol phosphorylceramide C (C24) => ceramide-3 (C24) + mannose-1D-myo-inositol 1-phosphate in the endoplasmic reticulum. IPS phospholipase C (EC 3.1.4.-), encoded by YALI0D18458g. PMID 11006294, 18296751. Reaction included due to orthology and bidirectional BLAST with S. cerevisiae gene, added by getModelFromHomology
- H2O + mannosylinositol phosphorylceramide C (C26) => ceramide-3 (C26) + mannose-1D-myo-inositol 1-phosphate in the endoplasmic reticulum. IPS phospholipase C (EC 3.1.4.-), encoded by YALI0D18458g. PMID 11006294, 18296751. Reaction included due to orthology and bidirectional BLAST with S. cerevisiae gene, added by getModelFromHomology
- H2O + mannosylinositol phosphorylceramide D (C24) => ceramide-4 (C24) + mannose-1D-myo-inositol 1-phosphate in the endoplasmic reticulum. IPS phospholipase C (EC 3.1.4.-), encoded by YALI0D18458g. PMID 11006294, 18296751. Reaction included due to orthology and bidirectional BLAST with S. cerevisiae gene, added by getModelFromHomology
- H2O + mannosylinositol phosphorylceramide D (C26) => ceramide-4 (C26) + mannose-1D-myo-inositol 1-phosphate in the endoplasmic reticulum. IPS phospholipase C (EC 3.1.4.-), encoded by YALI0D18458g. PMID 11006294, 18296751. Reaction included due to orthology and bidirectional BLAST with S. cerevisiae gene, added by getModelFromHomology
- H2O + inositol phosphomannosylinositol phosphoceramide A (C24) => ceramide-1 (C24) + mannose-(1D-myo-inositol 1-phosphate)2 in the endoplasmic reticulum. IPS phospholipase C (EC 3.1.4.-), encoded by YALI0D18458g. PMID 11006294, 18296751. Reaction included due to orthology and bidirectional BLAST with S. cerevisiae gene, added by getModelFromHomology
- H2O + inositol phosphomannosylinositol phosphoceramide A (C26) => ceramide-1 (C26) + mannose-(1D-myo-inositol 1-phosphate)2 in the endoplasmic reticulum. IPS phospholipase C (EC 3.1.4.-), encoded by YALI0D18458g. PMID 11006294, 18296751. Reaction included due to orthology and bidirectional BLAST with S. cerevisiae gene, added by getModelFromHomology
- H2O + inositol phosphomannosylinositol phosphoceramide B' (C24) => ceramide-2' (C24) + mannose-(1D-myo-inositol 1-phosphate)2 in the endoplasmic reticulum. IPS phospholipase C (EC 3.1.4.-), encoded by YALI0D18458g. PMID 11006294, 18296751. Reaction included due to orthology and bidirectional BLAST with S. cerevisiae gene, added by getModelFromHomology
- H2O + inositol phosphomannosylinositol phosphoceramide B' (C26) => ceramide-2' (C26) + mannose-(1D-myo-inositol 1-phosphate)2 in the endoplasmic reticulum. IPS phospholipase C (EC 3.1.4.-), encoded by YALI0D18458g. PMID 11006294, 18296751. Reaction included due to orthology and bidirectional BLAST with S. cerevisiae gene, added by getModelFromHomology
- H2O + inositol phosphomannosylinositol phosphoceramide B (C24) => ceramide-2 (C24) + mannose-(1D-myo-inositol 1-phosphate)2 in the endoplasmic reticulum. IPS phospholipase C (EC 3.1.4.-), encoded by YALI0D18458g. PMID 11006294, 18296751. Reaction included due to orthology and bidirectional BLAST with S. cerevisiae gene, added by getModelFromHomology
- H2O + inositol phosphomannosylinositol phosphoceramide B (C26) => ceramide-2 (C26) + mannose-(1D-myo-inositol 1-phosphate)2 in the endoplasmic reticulum. IPS phospholipase C (EC 3.1.4.-), encoded by YALI0D18458g. PMID 11006294, 18296751. Reaction included due to orthology and bidirectional BLAST with S. cerevisiae gene, added by getModelFromHomology
- H2O + inositol phosphomannosylinositol phosphoceramide C (C24) => ceramide-3 (C24) + mannose-(1D-myo-inositol 1-phosphate)2 in the endoplasmic reticulum. IPS phospholipase C (EC 3.1.4.-), encoded by YALI0D18458g. PMID 11006294, 18296751. Reaction included due to orthology and bidirectional BLAST with S. cerevisiae gene, added by getModelFromHomology
- H2O + inositol phosphomannosylinositol phosphoceramide C (C26) => ceramide-3 (C26) + mannose-(1D-myo-inositol 1-phosphate)2 in the endoplasmic reticulum. IPS phospholipase C (EC 3.1.4.-), encoded by YALI0D18458g. PMID 11006294, 18296751. Reaction included due to orthology and bidirectional BLAST with S. cerevisiae gene, added by getModelFromHomology
- H2O + inositol phosphomannosylinositol phosphoceramide D (C24) => ceramide-4 (C24) + mannose-(1D-myo-inositol 1-phosphate)2 in the endoplasmic reticulum. IPS phospholipase C (EC 3.1.4.-), encoded by YALI0D18458g. PMID 11006294, 18296751. Reaction included due to orthology and bidirectional BLAST with S. cerevisiae gene, added by getModelFromHomology
- H2O + inositol phosphomannosylinositol phosphoceramide D (C26) => ceramide-4 (C26) + mannose-(1D-myo-inositol 1-phosphate)2 in the endoplasmic reticulum. IPS phospholipase C (EC 3.1.4.-), encoded by YALI0D18458g. PMID 11006294, 18296751. Reaction included due to orthology and bidirectional BLAST with S. cerevisiae gene, added by getModelFromHomology
- H2O + inositol-P-ceramide A (C24) => 1D-myo-inositol 3-phosphate + ceramide-1 (C24) in the mitochondrion. IPS phospholipase C (EC 3.1.4.-), encoded by YALI0D18458g. PMID 17880915, 18296751. Reaction included due to orthology and bidirectional BLAST with S. cerevisiae gene, added by getModelFromHomology
- H2O + inositol-P-ceramide A (C26) => 1D-myo-inositol 3-phosphate + ceramide-1 (C26) in the mitochondrion. IPS phospholipase C (EC 3.1.4.-), encoded by YALI0D18458g. PMID 17880915, 18296751. Reaction included due to orthology and bidirectional BLAST with S. cerevisiae gene, added by getModelFromHomology
- H2O + inositol-P-ceramide B' (C24) => 1D-myo-inositol 3-phosphate + ceramide-2' (C24) in the mitochondrion. IPS phospholipase C (EC 3.1.4.-), encoded by YALI0D18458g. PMID 17880915, 18296751. Reaction included due to orthology and bidirectional BLAST with S. cerevisiae gene, added by getModelFromHomology
- H2O + inositol-P-ceramide B' (C26) => 1D-myo-inositol 3-phosphate + ceramide-2' (C26) in the mitochondrion. IPS phospholipase C (EC 3.1.4.-), encoded by YALI0D18458g. PMID 17880915, 18296751. Reaction included due to orthology and bidirectional BLAST with S. cerevisiae gene, added by getModelFromHomology
- H2O + inositol-P-ceramide B (C24) => 1D-myo-inositol 3-phosphate + ceramide-2 (C24) in the mitochondrion. IPS phospholipase C (EC 3.1.4.-), encoded by YALI0D18458g. PMID 17880915, 18296751. Reaction included due to orthology and bidirectional BLAST with S. cerevisiae gene, added by getModelFromHomology
- H2O + inositol-P-ceramide B (C26) => 1D-myo-inositol 3-phosphate + ceramide-2 (C26) in the mitochondrion. IPS phospholipase C (EC 3.1.4.-), encoded by YALI0D18458g. PMID 17880915, 18296751. Reaction included due to orthology and bidirectional BLAST with S. cerevisiae gene, added by getModelFromHomology
- H2O + inositol-P-ceramide C (C24) => 1D-myo-inositol 3-phosphate + ceramide-3 (C24) in the mitochondrion. IPS phospholipase C (EC 3.1.4.-), encoded by YALI0D18458g. PMID 17880915, 18296751. Reaction included due to orthology and bidirectional BLAST with S. cerevisiae gene, added by getModelFromHomology
- H2O + inositol-P-ceramide C (C26) => 1D-myo-inositol 3-phosphate + ceramide-3 (C26) in the mitochondrion. IPS phospholipase C (EC 3.1.4.-), encoded by YALI0D18458g. PMID 17880915, 18296751. Reaction included due to orthology and bidirectional BLAST with S. cerevisiae gene, added by getModelFromHomology
- H2O + inositol-P-ceramide D (C24) => 1D-myo-inositol 3-phosphate + ceramide-4 (C24) in the mitochondrion. IPS phospholipase C (EC 3.1.4.-), encoded by YALI0D18458g. PMID 17880915, 18296751. Reaction included due to orthology and bidirectional BLAST with S. cerevisiae gene, added by getModelFromHomology
- H2O + inositol-P-ceramide D (C26) => 1D-myo-inositol 3-phosphate + ceramide-4 (C26) in the mitochondrion. IPS phospholipase C (EC 3.1.4.-), encoded by YALI0D18458g. PMID 17880915, 18296751. Reaction included due to orthology and bidirectional BLAST with S. cerevisiae gene, added by getModelFromHomology
- H2O + mannosylinositol phosphorylceramide A (C24) => ceramide-1 (C24) + mannose-1D-myo-inositol 1-phosphate in the mitochondrion. IPS phospholipase C (EC 3.1.4.-), encoded by YALI0D18458g. PMID 17880915, 18296751. Reaction included due to orthology and bidirectional BLAST with S. cerevisiae gene, added by getModelFromHomology
- H2O + mannosylinositol phosphorylceramide A (C26) => ceramide-1 (C26) + mannose-1D-myo-inositol 1-phosphate in the mitochondrion. IPS phospholipase C (EC 3.1.4.-), encoded by YALI0D18458g. PMID 17880915, 18296751. Reaction included due to orthology and bidirectional BLAST with S. cerevisiae gene, added by getModelFromHomology
- H2O + mannosylinositol phosphorylceramide B' (C24) => ceramide-2' (C24) + mannose-1D-myo-inositol 1-phosphate in the mitochondrion. IPS phospholipase C (EC 3.1.4.-), encoded by YALI0D18458g. PMID 17880915, 18296751. Reaction included due to orthology and bidirectional BLAST with S. cerevisiae gene, added by getModelFromHomology
- H2O + mannosylinositol phosphorylceramide B' (C26) => ceramide-2' (C26) + mannose-1D-myo-inositol 1-phosphate in the mitochondrion. IPS phospholipase C (EC 3.1.4.-), encoded by YALI0D18458g. PMID 17880915, 18296751. Reaction included due to orthology and bidirectional BLAST with S. cerevisiae gene, added by getModelFromHomology
- H2O + mannosylinositol phosphorylceramide B (C24) => ceramide-2 (C24) + mannose-1D-myo-inositol 1-phosphate in the mitochondrion. IPS phospholipase C (EC 3.1.4.-), encoded by YALI0D18458g. PMID 17880915, 18296751. Reaction included due to orthology and bidirectional BLAST with S. cerevisiae gene, added by getModelFromHomology
- H2O + mannosylinositol phosphorylceramide B (C26) => ceramide-2 (C26) + mannose-1D-myo-inositol 1-phosphate in the mitochondrion. IPS phospholipase C (EC 3.1.4.-), encoded by YALI0D18458g. PMID 17880915, 18296751. Reaction included due to orthology and bidirectional BLAST with S. cerevisiae gene, added by getModelFromHomology
- H2O + mannosylinositol phosphorylceramide C (C24) => ceramide-3 (C24) + mannose-1D-myo-inositol 1-phosphate in the mitochondrion. IPS phospholipase C (EC 3.1.4.-), encoded by YALI0D18458g. PMID 17880915, 18296751. Reaction included due to orthology and bidirectional BLAST with S. cerevisiae gene, added by getModelFromHomology
- H2O + mannosylinositol phosphorylceramide C (C26) => ceramide-3 (C26) + mannose-1D-myo-inositol 1-phosphate in the mitochondrion. IPS phospholipase C (EC 3.1.4.-), encoded by YALI0D18458g. PMID 17880915, 18296751. Reaction included due to orthology and bidirectional BLAST with S. cerevisiae gene, added by getModelFromHomology
- H2O + mannosylinositol phosphorylceramide D (C24) => ceramide-4 (C24) + mannose-1D-myo-inositol 1-phosphate in the mitochondrion. IPS phospholipase C (EC 3.1.4.-), encoded by YALI0D18458g. PMID 17880915, 18296751. Reaction included due to orthology and bidirectional BLAST with S. cerevisiae gene, added by getModelFromHomology
- H2O + mannosylinositol phosphorylceramide D (C26) => ceramide-4 (C26) + mannose-1D-myo-inositol 1-phosphate in the mitochondrion. IPS phospholipase C (EC 3.1.4.-), encoded by YALI0D18458g. PMID 17880915, 18296751. Reaction included due to orthology and bidirectional BLAST with S. cerevisiae gene, added by getModelFromHomology
- H2O + inositol phosphomannosylinositol phosphoceramide A (C24) => ceramide-1 (C24) + mannose-(1D-myo-inositol 1-phosphate)2 in the mitochondrion. IPS phospholipase C (EC 3.1.4.-), encoded by YALI0D18458g. PMID 17880915, 18296751. Reaction included due to orthology and bidirectional BLAST with S. cerevisiae gene, added by getModelFromHomology
- H2O + inositol phosphomannosylinositol phosphoceramide A (C26) => ceramide-1 (C26) + mannose-(1D-myo-inositol 1-phosphate)2 in the mitochondrion. IPS phospholipase C (EC 3.1.4.-), encoded by YALI0D18458g. PMID 17880915, 18296751. Reaction included due to orthology and bidirectional BLAST with S. cerevisiae gene, added by getModelFromHomology
- H2O + inositol phosphomannosylinositol phosphoceramide B' (C24) => ceramide-2' (C24) + mannose-(1D-myo-inositol 1-phosphate)2 in the mitochondrion. IPS phospholipase C (EC 3.1.4.-), encoded by YALI0D18458g. PMID 17880915, 18296751. Reaction included due to orthology and bidirectional BLAST with S. cerevisiae gene, added by getModelFromHomology
- H2O + inositol phosphomannosylinositol phosphoceramide B' (C26) => ceramide-2' (C26) + mannose-(1D-myo-inositol 1-phosphate)2 in the mitochondrion. IPS phospholipase C (EC 3.1.4.-), encoded by YALI0D18458g. PMID 17880915, 18296751. Reaction included due to orthology and bidirectional BLAST with S. cerevisiae gene, added by getModelFromHomology
- H2O + inositol phosphomannosylinositol phosphoceramide B (C24) => ceramide-2 (C24) + mannose-(1D-myo-inositol 1-phosphate)2 in the mitochondrion. IPS phospholipase C (EC 3.1.4.-), encoded by YALI0D18458g. PMID 17880915, 18296751. Reaction included due to orthology and bidirectional BLAST with S. cerevisiae gene, added by getModelFromHomology
- H2O + inositol phosphomannosylinositol phosphoceramide B (C26) => ceramide-2 (C26) + mannose-(1D-myo-inositol 1-phosphate)2 in the mitochondrion. IPS phospholipase C (EC 3.1.4.-), encoded by YALI0D18458g. PMID 17880915, 18296751. Reaction included due to orthology and bidirectional BLAST with S. cerevisiae gene, added by getModelFromHomology
- H2O + inositol phosphomannosylinositol phosphoceramide C (C24) => ceramide-3 (C24) + mannose-(1D-myo-inositol 1-phosphate)2 in the mitochondrion. IPS phospholipase C (EC 3.1.4.-), encoded by YALI0D18458g. PMID 17880915, 18296751. Reaction included due to orthology and bidirectional BLAST with S. cerevisiae gene, added by getModelFromHomology
- H2O + inositol phosphomannosylinositol phosphoceramide C (C26) => ceramide-3 (C26) + mannose-(1D-myo-inositol 1-phosphate)2 in the mitochondrion. IPS phospholipase C (EC 3.1.4.-), encoded by YALI0D18458g. PMID 17880915, 18296751. Reaction included due to orthology and bidirectional BLAST with S. cerevisiae gene, added by getModelFromHomology
- H2O + inositol phosphomannosylinositol phosphoceramide D (C24) => ceramide-4 (C24) + mannose-(1D-myo-inositol 1-phosphate)2 in the mitochondrion. IPS phospholipase C (EC 3.1.4.-), encoded by YALI0D18458g. PMID 17880915, 18296751. Reaction included due to orthology and bidirectional BLAST with S. cerevisiae gene, added by getModelFromHomology
- H2O + inositol phosphomannosylinositol phosphoceramide D (C26) => ceramide-4 (C26) + mannose-(1D-myo-inositol 1-phosphate)2 in the mitochondrion. IPS phospholipase C (EC 3.1.4.-), encoded by YALI0D18458g. PMID 17880915, 18296751. Reaction included due to orthology and bidirectional BLAST with S. cerevisiae gene, added by getModelFromHomology
- H2O + inositol-P-ceramide A (C24) => 1D-myo-inositol 1-phosphate + ceramide-1 (C24) in the endoplasmic reticulum. IPS phospholipase C (EC 3.1.4.-), encoded by YALI0D18458g. PMID 11006294, 18296751. Reaction included due to orthology and bidirectional BLAST with S. cerevisiae gene, added by getModelFromHomology
- H2O + inositol-P-ceramide A (C26) => 1D-myo-inositol 1-phosphate + ceramide-1 (C26) in the endoplasmic reticulum. IPS phospholipase C (EC 3.1.4.-), encoded by YALI0D18458g. PMID 11006294, 18296751. Reaction included due to orthology and bidirectional BLAST with S. cerevisiae gene, added by getModelFromHomology
- H2O + inositol-P-ceramide B' (C24) => 1D-myo-inositol 1-phosphate + ceramide-2' (C24) in the endoplasmic reticulum. IPS phospholipase C (EC 3.1.4.-), encoded by YALI0D18458g. PMID 11006294, 18296751. Reaction included due to orthology and bidirectional BLAST with S. cerevisiae gene, added by getModelFromHomology
- H2O + inositol-P-ceramide B' (C26) => 1D-myo-inositol 1-phosphate + ceramide-2' (C26) in the endoplasmic reticulum. IPS phospholipase C (EC 3.1.4.-), encoded by YALI0D18458g. PMID 11006294, 18296751. Reaction included due to orthology and bidirectional BLAST with S. cerevisiae gene, added by getModelFromHomology
- H2O + inositol-P-ceramide B (C24) => 1D-myo-inositol 1-phosphate + ceramide-2 (C24) in the endoplasmic reticulum. IPS phospholipase C (EC 3.1.4.-), encoded by YALI0D18458g. PMID 11006294, 18296751. Reaction included due to orthology and bidirectional BLAST with S. cerevisiae gene, added by getModelFromHomology
- H2O + inositol-P-ceramide B (C26) => 1D-myo-inositol 1-phosphate + ceramide-2 (C26) in the endoplasmic reticulum. IPS phospholipase C (EC 3.1.4.-), encoded by YALI0D18458g. PMID 11006294, 18296751. Reaction included due to orthology and bidirectional BLAST with S. cerevisiae gene, added by getModelFromHomology
- H2O + inositol-P-ceramide C (C24) => 1D-myo-inositol 1-phosphate + ceramide-3 (C24) in the endoplasmic reticulum. IPS phospholipase C (EC 3.1.4.-), encoded by YALI0D18458g. PMID 11006294, 18296751. Reaction included due to orthology and bidirectional BLAST with S. cerevisiae gene, added by getModelFromHomology
- H2O + inositol-P-ceramide C (C26) => 1D-myo-inositol 1-phosphate + ceramide-3 (C26) in the endoplasmic reticulum. IPS phospholipase C (EC 3.1.4.-), encoded by YALI0D18458g. PMID 11006294, 18296751. Reaction included due to orthology and bidirectional BLAST with S. cerevisiae gene, added by getModelFromHomology
- H2O + inositol-P-ceramide D (C24) => 1D-myo-inositol 1-phosphate + ceramide-4 (C24) in the endoplasmic reticulum. IPS phospholipase C (EC 3.1.4.-), encoded by YALI0D18458g. PMID 11006294, 18296751. Reaction included due to orthology and bidirectional BLAST with S. cerevisiae gene, added by getModelFromHomology
- H2O + inositol-P-ceramide D (C26) => 1D-myo-inositol 1-phosphate + ceramide-4 (C26) in the endoplasmic reticulum. IPS phospholipase C (EC 3.1.4.-), encoded by YALI0D18458g. PMID 11006294, 18296751. Reaction included due to orthology and bidirectional BLAST with S. cerevisiae gene, added by getModelFromHomology
- L-serine + palmitoyl-CoA => 3-ketosphinganine + CO2 + CoA in the endoplasmic reticulum. serine palmitotransferase (EC 2.3.1.50), encoded by YALI0F15345g and YALI0C03179g. PMID 10713067, 18296751, 2066332, 8058731. Reaction included due to orthology and bidirectional BLAST with S. cerevisiae gene, added by getModelFromHomology, manual curated grRules
- 3-ketosphinganine + 2 H+ + NADPH => NADP(+) + sphinganine in the endoplasmic reticulum. 3-dehydrosphinganine reductase (EC 1.1.1.102), encoded by YALI0B17688g. PMID 18296751, 9804843. Reaction curated in iYali4.0
- sphinganine + tetracosanoyl-CoA => ceramide-1 (C24) + CoA + H+ in the endoplasmic reticulum. ceramide-1 synthase (24C) (EC 2.3.1.24), encoded by YALI0F06424g. PMID 11387200, 15692566, 18296751. Reaction included due to orthology and bidirectional BLAST with S. cerevisiae gene, added by getModelFromHomology, manual curated grRules
- hexacosanoyl-CoA + sphinganine => ceramide-1 (C26) + CoA + H+ in the endoplasmic reticulum. ceramide-1 synthase (26C) (EC 2.3.1.24), encoded by YALI0F06424g. PMID 11387200, 15692566, 18296751. Reaction included due to orthology and bidirectional BLAST with S. cerevisiae gene, added by getModelFromHomology, manual curated grRules
- H+ + NADPH + oxygen + sphinganine => H2O + NADP(+) + phytosphingosine in the endoplasmic reticulum. phytosphingosine synthesis (EC 1.-.-.-), encoded by YALI0E17347g. PMID 18296751, 9368039. Reaction included due to orthology and bidirectional BLAST with S. cerevisiae gene, added by getModelFromHomology
- ATP + sphinganine => ADP + H+ + sphinganine 1-phosphate in the endoplasmic reticulum. sphingolipid long chain base kinase (sphinganine) (EC 2.7.1.91), encoded by YALI0B11154g. PMID 18296751, 9677363. Reaction included due to orthology with S. cerevisiae gene, added by getModelFromHomology
- sphinganine 1-phosphate => hexadecanal + O-phosphoethanolamine in the endoplasmic reticulum. sphinganine phosphate lyase (EC 4.1.2.27), encoded by YALI0E28237g. PMID 18296751, 9334171. Reaction included due to orthology and bidirectional BLAST with S. cerevisiae gene, added by getModelFromHomology
- H2O + sphinganine 1-phosphate => phosphate + sphinganine in the endoplasmic reticulum. sphingoid base-phosphate phosphatase (sphinganine 1-phosphatase) (EC 3.1.3.-), encoded by YALI0E21197g. PMID 18296751, 9353337, 9419344. Reaction included due to orthology with S. cerevisiae gene, added by getModelFromHomology

Genes: YALI0B17688g, YALI0E17347g, YALI0F06424g, YALI0D20262g, YALI0D18458g, YALI0E28237g, YALI0F15345g, YALI0C03179g, YALI0E21197g, YALI0B11154g

Subsystem: Sphingolipid metabolism